Flavobacterium_sp_S21_bc17_testmultiplegenomes (TheMEMOLab/SalmonMicrobialGenomeAtlas_SMGA): Cell wall biosynthesis
Organism: an organism or community that the file does not name
39 reactions and 30 genes.

- N-Acetyl-D-glucosamine(anhydrous)N-Acetylmuramyl-tripeptide + H2O → L-alanine-D-glutamate-meso-2,6-diaminoheptanedioate + N-Acetyl-D-glucosamine(anhydrous)N-Acetylmuramic acid in the cytosol. N-Acetyl-D-glucosamine(anhydrous)N-Acetylmuramyl-tripeptide amidase, encoded by Flavobacterium_sp._S21_bc17__testmultiplegenomes.RAST.CDS.1195 or Flavobacterium_sp._S21_bc17__testmultiplegenomes.RAST.CDS.899 or Flavobacterium_sp._S21_bc17__testmultiplegenomes.RAST.CDS.1196.
- L-alanine-D-glutamate ⇌ L-alanine-L-glutamate in the cytosol. L-alanyl-gamma-glutamate epimerase (EC 5.1.1.20), encoded by Flavobacterium_sp._S21_bc17__testmultiplegenomes.RAST.CDS.912.
- 1,6-anhydrous-N-Acetylmuramyl-tripeptide + H2O → L-alanine-D-glutamate-meso-2,6-diaminoheptanedioate + 1,6-anhydrous-N-Acetylmuramate in the cytosol. anhydrous-N-Acetylmuramyl-tripeptide amidase, encoded by Flavobacterium_sp._S21_bc17__testmultiplegenomes.RAST.CDS.899 or Flavobacterium_sp._S21_bc17__testmultiplegenomes.RAST.CDS.1195 or Flavobacterium_sp._S21_bc17__testmultiplegenomes.RAST.CDS.1196.
- 1,6-anhydrous-N-Acetylmuramate + ATP + H2O → N-acetylmuramate 6-phosphate + ADP + H+ in the cytosol. 1,6-anhydrous-N-Acetylmuramate kinase, encoded by Flavobacterium_sp._S21_bc17__testmultiplegenomes.RAST.CDS.346.
- N-acetylmuramate 6-phosphate + H2O → N-acetyl-D-glucosamine 6-phosphate(2-) + D-lactate in the cytosol. N-acetylmuramate 6-phosphate hydrolase (EC 4.2.1.126), encoded by Flavobacterium_sp._S21_bc17__testmultiplegenomes.RAST.CDS.2797.
- 1,6-anhydrous-N-Acetylmuramyl-tetrapeptide + H2O → L-alanine-D-glutamate-meso-2,6-diaminoheptanedioate-D-alanine + 1,6-anhydrous-N-Acetylmuramate in the cytosol. anhydrous-N-Acetylmuramyl-tetrapeptide amidase, encoded by Flavobacterium_sp._S21_bc17__testmultiplegenomes.RAST.CDS.1196 or Flavobacterium_sp._S21_bc17__testmultiplegenomes.RAST.CDS.899 or Flavobacterium_sp._S21_bc17__testmultiplegenomes.RAST.CDS.1195.
- Acetyl-CoA + D-Glucosamine 1-phosphate → N-Acetyl-D-glucosamine 1-phosphate + CoA + H+ in the cytosol. glucosamine-1-phosphate N-acetyltransferase (EC 2.3.1.157, 2.3.1.4), no gene assigned.
- D-Glucosamine 1-phosphate ⇌ D-Glucosamine 6-phosphate in the cytosol. phosphoglucosamine mutase (EC 5.4.2.10), encoded by Flavobacterium_sp._S21_bc17__testmultiplegenomes.RAST.CDS.1961.
- Prenol-45n teichoic acid + 45 UDPglucose ⇌ 45 H+ + Prenol-45n teichoic acid-glucose substituted + 45 UDP in the cytosol. Polyglycerol-phosphate alpha-glucosyltransferase, encoded by Flavobacterium_sp._S21_bc17__testmultiplegenomes.RAST.CDS.3688.
- dTDP-4-dehydro-6-deoxy-alpha-D-glucose(2-) → dTDP-4-dehydro-6-deoxy-L-mannose(2-) in the cytosol. DTDP-4-Dehydrorhamnose 3, 5-Epimerase (EC 5.1.3.13), encoded by Flavobacterium_sp._S21_bc17__testmultiplegenomes.RAST.CDS.460.
- GDP-L-rhamnose + NADP+ ⇌ GDP-4-oxo-L-rhamnose + H+ + NADPH in the cytosol. dTDP-6-deoxy-L-mannose:NADP+ 4-oxidoreductase, encoded by Flavobacterium_sp._S21_bc17__testmultiplegenomes.RAST.CDS.462.
- Myristoyllipoteichoic acid (n=24), linked, unsubstituted + 24 UDPglucose ⇌ 24 H+ + Myristoyllipoteichoic acid (n=24), linked, glucose substituted + 24 UDP in the cytosol. Myristoyl-lipoteichoic acid synthesis n=24 linked glucose substituted, encoded by Flavobacterium_sp._S21_bc17__testmultiplegenomes.RAST.CDS.3688.
- Palmitoyllipoteichoic acid (n=24), linked, unsubstituted + 24 UDPglucose ⇌ 24 H+ + Palmitoyllipoteichoic acid (n=24), linked, glucose substituted + 24 UDP in the cytosol. Palmitoyl-lipoteichoic acid synthesis n=24 linked glucose substituted, encoded by Flavobacterium_sp._S21_bc17__testmultiplegenomes.RAST.CDS.3688.
- Stearoyllipoteichoic acid (n=24), linked, unsubstituted + 24 UDPglucose ⇌ 24 H+ + Stearoyllipoteichoic acid (n=24), linked, glucose substituted + 24 UDP in the cytosol. Stearoyl-lipoteichoic acsd synthesis n=24 linked glucose substituted, encoded by Flavobacterium_sp._S21_bc17__testmultiplegenomes.RAST.CDS.3688.
- Isotetradecanoyllipoteichoic acid (n=24), linked, unsubstituted + 24 UDPglucose ⇌ 24 H+ + Isotetradecanoyllipoteichoic acid (n=24), linked, glucose substituted + 24 UDP in the cytosol. Isotetradecanoyl-lipoteichoic acid synthesis n=24 linked glucose substituted, encoded by Flavobacterium_sp._S21_bc17__testmultiplegenomes.RAST.CDS.3688.
- Isohexadecanoyllipoteichoic acid (n=24), linked, unsubstituted + 24 UDPglucose ⇌ 24 H+ + Isohexadecanoyllipoteichoic acid (n=24), linked, glucose substituted + 24 UDP in the cytosol. Isohexadecanoyl-lipoteichoic acid synthesis n=24 linked glucose substituted, encoded by Flavobacterium_sp._S21_bc17__testmultiplegenomes.RAST.CDS.3688.
- Myristoyllipoteichoic acid (n=24), linked, unsubstituted + 24 UDP-N-acetyl-alpha-D-glucosamine(2-) ⇌ 24 H+ + Myristoyllipoteichoic acid (n=24), linked, N-acetyl-D-glucosamine + 24 UDP in the cytosol. myristoyl-lipoteichoic acid synthesis (n=24), linked, N-acetylglucosamine substituted, encoded by Flavobacterium_sp._S21_bc17__testmultiplegenomes.RAST.CDS.467.
- Palmitoyllipoteichoic acid (n=24), linked, unsubstituted + 24 UDP-N-acetyl-alpha-D-glucosamine(2-) ⇌ 24 H+ + Palmitoyllipoteichoic acid (n=24), linked, N-acetyl-D-glucosamine + 24 UDP in the cytosol. palmitoyl-lipoteichoic acid synthesis (n=24), linked, N-acetylglucosamine substituted, encoded by Flavobacterium_sp._S21_bc17__testmultiplegenomes.RAST.CDS.467.
- Stearoyllipoteichoic acid (n=24), linked, unsubstituted + 24 UDP-N-acetyl-alpha-D-glucosamine(2-) ⇌ 24 H+ + Stearoyllipoteichoic acid (n=24), linked, N-acetyl-D-glucosamine + 24 UDP in the cytosol. stearoyl-lipoteichoic acid synthesis (n=24), linked, N-acetylglucosamine substituted, encoded by Flavobacterium_sp._S21_bc17__testmultiplegenomes.RAST.CDS.467.
- Anteisopentadecanoyllipoteichoic acid (n=24), linked, unsubstituted + 24 UDP-N-acetyl-alpha-D-glucosamine(2-) ⇌ Anteisopentadecanoyllipoteichoic acid (n=24), linked, N-acetyl-D-glucosamine + 24 H+ + 24 UDP in the cytosol. anteisopentadecanoyl-lipoteichoic acid synthesis (n=24), linked, N-acetylglucosamine substituted, encoded by Flavobacterium_sp._S21_bc17__testmultiplegenomes.RAST.CDS.467.
- Isotetradecanoyllipoteichoic acid (n=24), linked, unsubstituted + 24 UDP-N-acetyl-alpha-D-glucosamine(2-) ⇌ 24 H+ + Isotetradecanoyllipoteichoic acid (n=24), linked, N-acetyl-D-glucosamine + 24 UDP in the cytosol. isotetradecanoyl-lipoteichoic acid synthesis (n=24), linked, N-acetylglucosamine substituted, encoded by Flavobacterium_sp._S21_bc17__testmultiplegenomes.RAST.CDS.467.
- Isopentadecanoyllipoteichoic acid (n=24), linked, unsubstituted + 24 UDP-N-acetyl-alpha-D-glucosamine(2-) ⇌ 24 H+ + Isopentadecanoyllipoteichoic acid (n=24), linked, N-acetyl-D-glucosamine + 24 UDP in the cytosol. isopentadecanoyl-lipoteichoic acid synthesis (n=24), linked, N-acetylglucosamine substituted, encoded by Flavobacterium_sp._S21_bc17__testmultiplegenomes.RAST.CDS.467.
- Isohexadecanoyllipoteichoic acid (n=24), linked, unsubstituted + 24 UDP-N-acetyl-alpha-D-glucosamine(2-) ⇌ 24 H+ + Isohexadecanoyllipoteichoic acid (n=24), linked, N-acetyl-D-glucosamine + 24 UDP in the cytosol. isohexadecanoyl-lipoteichoic acid synthesis (n=24), linked, N-acetylglucosamine substituted, encoded by Flavobacterium_sp._S21_bc17__testmultiplegenomes.RAST.CDS.467.
- 45 UDP-N-acetyl-D-galactosamine(2-) + 45 UDP-D-glucuronate ⇌ 45 H+ + teichuronic acid (GlcA + GalNac, 45 repeating unit) + 45 UDP + 45 UMP in the cytosol. teichuronic acid n=45 unlinked GalNAc-GlcA repeated, encoded by Flavobacterium_sp._S21_bc17__testmultiplegenomes.RAST.CDS.3685 or Flavobacterium_sp._S21_bc17__testmultiplegenomes.RAST.CDS.2867.
- D-Alanyl-D-alanine + ATP + UDP-N-acetylmuramoyl-L-alanyl-gamma-D-glutamyl-L-lysine ⇌ ADP + H+ + phosphate + UDP-N-acetylmuramoyl-L-alanyl-gamma-D-glutamyl-L-lysyl-D-alanyl-D-alanine in the cytosol. UDP-N-acetylmuramoyl-L-alanyl-D-glutamyl-L-lysine:alanyl-D-alanine, encoded by Flavobacterium_sp._S21_bc17__testmultiplegenomes.RAST.CDS.57 or Flavobacterium_sp._S21_bc17__testmultiplegenomes.RAST.CDS.334 or Flavobacterium_sp._S21_bc17__testmultiplegenomes.RAST.CDS.58 or Flavobacterium_sp._S21_bc17__testmultiplegenomes.RAST.CDS.333.
- UDP-N-acetylmuramoyl-L-alanyl-gamma-D-glutamyl-L-lysyl-D-alanyl-D-alanine + Undecaprenyl phosphate → Undecaprenyl-diphospho-N-acetylmuramoyl-L-alanyl-gamma-D-glutamyl-L-lysyl-D-alanyl-D-alanine + UMP in the cytosol. phospho-N-acetylmuramoyl-pentapeptide-transferase (gamma-glutamate) (EC 2.7.8.13), encoded by Flavobacterium_sp._S21_bc17__testmultiplegenomes.RAST.CDS.3122.
- Undecaprenyl-diphospho-N-acetylmuramoyl-L-alanyl-gamma-D-glutamyl-L-lysyl-D-alanyl-D-alanine + UDP-N-acetyl-alpha-D-glucosamine(2-) → H+ + Undecaprenyl-diphospho-N-acetylmuramoyl-(N-acetylglucosamine)-L-alanyl-gamma-D-glutamyl-L-lysyl-D-alanyl-D-alanine + UDP in the cytosol. UDP-N-acetylglucosamine-N-acetylmuramyl-(pentapeptide)pyrophosphoryl-undecaprenol N-acetylglucosamine transferase (EC 2.4.1.227), encoded by Flavobacterium_sp._S21_bc17__testmultiplegenomes.RAST.CDS.3119 or Flavobacterium_sp._S21_bc17__testmultiplegenomes.RAST.CDS.3397.
- H+ + NADPH + UDP-N-acetyl-3-O-(1-carboxyvinyl)-D-glucosamine → NADP+ + UDP-N-acetylmuramate in the cytosol. UDP-N-acetylenolpyruvoylglucosamine reductase (EC 1.3.1.98), encoded by Flavobacterium_sp._S21_bc17__testmultiplegenomes.RAST.CDS.647 or Flavobacterium_sp._S21_bc17__testmultiplegenomes.RAST.CDS.646.
- L-alanine + ATP + UDP-N-acetylmuramate → ADP + H+ + phosphate + UDP-N-acetylmuramoyl-L-alanine in the cytosol. UDP-N-acetylmuramoyl-L-alanine synthetase (EC 6.3.2.8), encoded by Flavobacterium_sp._S21_bc17__testmultiplegenomes.RAST.CDS.3118.
- ATP + D-Glutamate + UDP-N-acetylmuramoyl-L-alanine → ADP + H+ + phosphate + UDP-N-acetylmuramoyl-L-alanyl-D-glutamate in the cytosol. UDP-N-acetylmuramoyl-L-alanyl-D-glutamate synthetase (EC 6.3.2.9), encoded by Flavobacterium_sp._S21_bc17__testmultiplegenomes.RAST.CDS.3121.
- meso-2,6-Diaminoheptanedioate + ATP + UDP-N-acetylmuramoyl-L-alanyl-D-glutamate → ADP + H+ + phosphate + UDP-N-acetylmuramoyl-L-alanyl-D-gamma-glutamyl-meso-2,6-diaminopimelate in the cytosol. UDP-N-acetylmuramoyl-L-alanyl-D-glutamyl-meso-2,6-diaminopimelate synthetase (EC 6.3.2.13), encoded by Flavobacterium_sp._S21_bc17__testmultiplegenomes.RAST.CDS.3123.
- D-Alanyl-D-alanine + ATP + UDP-N-acetylmuramoyl-L-alanyl-D-gamma-glutamyl-meso-2,6-diaminopimelate → ADP + H+ + phosphate + UDP-N-acetylmuramoyl-L-alanyl-D-glutamyl-meso-2,6-diaminopimeloyl-D-alanyl-D-alanine in the cytosol. UDP-N-acetylmuramoyl-L-alanyl-D-glutamyl-meso-2,6-diaminopimeloyl-D-alanyl-D-alanine synthetase (EC 6.3.2.10), encoded by Flavobacterium_sp._S21_bc17__testmultiplegenomes.RAST.CDS.57 or Flavobacterium_sp._S21_bc17__testmultiplegenomes.RAST.CDS.58 or Flavobacterium_sp._S21_bc17__testmultiplegenomes.RAST.CDS.333 or Flavobacterium_sp._S21_bc17__testmultiplegenomes.RAST.CDS.334.
- Undecaprenyl phosphate + UDP-N-acetylmuramoyl-L-alanyl-D-glutamyl-meso-2,6-diaminopimeloyl-D-alanyl-D-alanine → Undecaprenyl-diphospho-N-acetylmuramoyl-L-alanyl-D-glutamyl-meso-2,6-diaminopimeloyl-D-alanyl-D-alanine + UMP in the cytosol. phospho-N-acetylmuramoyl-pentapeptide-transferase (meso-2,6-diaminopimelate) (EC 2.7.8.13), encoded by Flavobacterium_sp._S21_bc17__testmultiplegenomes.RAST.CDS.3122.
- UDP-N-acetyl-alpha-D-glucosamine(2-) + Undecaprenyl-diphospho-N-acetylmuramoyl-L-alanyl-D-glutamyl-meso-2,6-diaminopimeloyl-D-alanyl-D-alanine → H+ + Undecaprenyl-diphospho-N-acetylmuramoyl-(N-acetylglucosamine)-L-ala-D-glu-meso-2,6-diaminopimeloyl-D-ala-D-ala + UDP in the cytosol. UDP-N-acetylglucosamine-N-acetylmuramyl-(pentapeptide)pyrophosphoryl-undecaprenol N-acetylglucosamine transferase (EC 2.4.1.227), encoded by Flavobacterium_sp._S21_bc17__testmultiplegenomes.RAST.CDS.3397 or Flavobacterium_sp._S21_bc17__testmultiplegenomes.RAST.CDS.3119.
- Peptidoglycan polymer (n-1 subunits) + H+ + Undecaprenyl-diphospho-N-acetylmuramoyl-(N-acetylglucosamine)-L-ala-D-glu-meso-2,6-diaminopimeloyl-D-ala-D-ala → Peptidoglycan polymer (n subunits) + CO2 + Undecaprenyl diphosphate in the cytosol. Peptidoglycan subunit synthesis, encoded by Flavobacterium_sp._S21_bc17__testmultiplegenomes.RAST.CDS.3359.
- H2O + Undecaprenyl diphosphate → H+ + phosphate + Undecaprenyl phosphate in the cytosol. undecaprenyl-diphosphatase, encoded by Flavobacterium_sp._S21_bc17__testmultiplegenomes.RAST.CDS.3431.
- UDP-N-acetyl-alpha-D-glucosamine(2-) + Undecaprenyl phosphate → UMP + Undecaprenyl diphospho N-acetyl-glucosamine in the cytosol. UDP-N-acetylglucosamine:undecaprenylphosphate N-acetylglucosamine -1-phosphate transferase, encoded by Flavobacterium_sp._S21_bc17__testmultiplegenomes.RAST.CDS.467.
- H2O + UDP-N-acetylmuramoyl-L-alanyl-D-gamma-glutamyl-meso-2,6-diaminopimelate-D-alanine → D-alanine + UDP-N-acetylmuramoyl-L-alanyl-D-gamma-glutamyl-meso-2,6-diaminopimelate in the cytosol. UDP-N-acetylmuramoyl-L-alanyl-D-gamma-glutamyl-meso-2,6-diaminopimelate-D-alanine L,D-carboxypeptidase, encoded by Flavobacterium_sp._S21_bc17__testmultiplegenomes.RAST.CDS.3606.
- 2-Octaprenyl-6-methoxy-1,4-benzoquinone + S-Adenosyl-L-methionine → 2-Octaprenyl-3-methyl-6-methoxy-1,4-benzoquinone + S-Adenosyl-L-homocysteine + H+ in the cytosol. URFGTT (EC 2.1.1.163, 2.1.1.201), encoded by Flavobacterium_sp._S21_bc17__testmultiplegenomes.RAST.CDS.240 or Flavobacterium_sp._S21_bc17__testmultiplegenomes.RAST.CDS.241.